Homologous recombination - Helicobacter pylori Cuz20
KEGG pathway hpu03440
Organism: Helicobacter pylori Cuz20 (Prokaryotes > Bacteria > Campylobacterota > Helicobacter)
The steps and any description are KEGG's general ones. This genome's genes are matched to them by orthology.
Class: Genetic Information Processing > Replication and repair

[Genes]
  HPCU_02055: single-stranded-DNA specific exonuclease [K07462; EC 3.1.-.-]
  HPCU_06360: single-stranded DNA-binding protein [K03111]
  recR (HPCU_04860): recombination protein RecR [K06187]
  recA (HPCU_00730): recombinase A [K03553]
  ruvA (HPCU_04680): Holliday junction DNA helicase RuvA [K03550]
  ruvB (HPCU_02275): Holliday junction DNA helicase RuvB [K03551; EC 5.6.2.4]
  ruvC (HPCU_04655): Holliday junction resolvase [K01159; EC 3.1.21.10]
  HPCU_07655: ATP-dependent DNA helicase RecG [K03655; EC 5.6.2.4]
  dnaE (HPCU_07360): DNA polymerase III subunit alpha [K02337; EC 2.7.7.7]
  HPCU_02735: DNA polymerase III subunit beta [K02338; EC 2.7.7.7]
  HPCU_03845: DNA polymerase III subunits gamma and tau [K02343; EC 2.7.7.7]
  HPCU_06375: DNA polymerase III subunit delta [K02340; EC 2.7.7.7]
  HPCU_06260: DNA polymerase III subunit delta' [K02341; EC 2.7.7.7]
  HPCU_07815: DNA polymerase III subunit epsilon [K02342; EC 2.7.7.7]
  HPCU_05405: primosome assembly protein PriA [K04066; EC 5.6.2.4]
